Xylene degradation in Myxococcus xanthus (strain DK 1622)
Subsystem of Path2Models BMID000000140860, a genome-scale metabolic model of Myxococcus xanthus (strain DK 1622). It holds 6 reactions and 11 genes.
The model assigns no subsystems; reactions are grouped by the KEGG pathway of their KEGG reaction, so a group may be only a fragment of its pathway. Arrows are two-way because the pipeline did not curate directions.

1. 2-Oxo-5-methyl-cis-muconate carboxy-lyase (MNXR54922_i), EC 4.1.1.77
   H(+) + 5-methyl-2-oxo-3-hexene-1,6-dioate <=> CO(2) + 2-Hydroxy-cis-hex-2,4-dienoate  (intracellular)
   Genes: MXAN_RS04445
   KEGG R05374

2. R05297 (MNXR55808_i), EC 4.2.1.132, 4.2.1.80
   2-Hydroxy-cis-hex-2,4-dienoate + H2O <=> 4-hydroxy-2-oxohexanoate  (intracellular)
   KEGG R05297, R05864

3. R05298 (MNXR2998_i), EC 4.1.3.-, 4.1.3.39
   pyruvate + propanal <=> 4-hydroxy-2-oxohexanoate  (intracellular)
   KEGG R05298

4. R05247 (MNXR15981_i), EC 1.13.11.-, 1.14.12.-
   H(+) + NADH(2-) + dioxygen + p-cumate <=> cis-5,6-dihydroxy-4-isopropylcyclohexa-1,3-dienecarboxylate + NAD(+)  (intracellular)
   Genes: MXAN_RS13365
   KEGG R05247

5. 2-hydroxy-5-methyl-cis,cis-muconic semialdehyde:NAD+ 6-oxidoreductase (MNXR55633_i), EC 1.2.1.32
   H2O + 2-Hydroxy-5-methyl-cis,cis-muconic semialdehyde + NAD(+) <=> H(+) + H(+) + NADH(2-) + 2-Hydroxy-5-methyl-cis,cis-muconate  (intracellular)
   Genes: MXAN_RS04425
   KEGG R05353

6. acetaldehyde:NAD+ oxidoreductase (CoA-acetylating) (MNXR353_i), EC 1.2.1.10
   H(+) + NADH(2-) + acetyl-CoA(4-) <=> CoA + acetaldehyde + NAD(+)  (intracellular)
   Genes: MetaCyc_GIWU_601_MONOMER or MetaCyc_GIWU_619_MONOMER or MetaCyc_GIWU_620_MONOMER or MetaCyc_GIWU_2304_MONOMER or MetaCyc_GIWU_2817_MONOMER or MetaCyc_GIWU_5004_MONOMER or MetaCyc_GIWU_6158_MONOMER or MetaCyc_GIWU_6923_MONOMER
   KEGG R00228

Genes: MXAN_RS13365, MXAN_RS04425, MXAN_RS04445, MetaCyc_GIWU_601_MONOMER, MetaCyc_GIWU_619_MONOMER, MetaCyc_GIWU_620_MONOMER, MetaCyc_GIWU_2304_MONOMER, MetaCyc_GIWU_2817_MONOMER, MetaCyc_GIWU_5004_MONOMER, MetaCyc_GIWU_6158_MONOMER, MetaCyc_GIWU_6923_MONOMER